Cardiolipin Biosynthesis CL(14:0/14:1(9Z)/20:0/24:0) (PW008646)

Organism: Saccharomyces cerevisiae S288C
Source: YMDB

Proteins
Probable 1-acyl-sn-glycerol-3-phosphate acyltransferase (SLC1, YDL052C, P33333); Glycerol-3-phosphate O-acyltransferase 1 (GPT1, YBL011W, P32784); Glycerol-3-phosphate O-acyltransferase 2 (GPT2, YKR067W, P36148); Lysophospholipid acyltransferase (ALE1, YOR175C, Q08548); CDP-diacylglycerol--glycerol-3-phosphate 3-phosphatidyltransferase (PGS1, YCL004W, P25578); Phosphatidate cytidylyltransferase (CDS1, YBR029C, P38221); Cardiolipin synthase (CRD1, YDL142C, Q07560); Lipase 5 (TGL5, YOR081C, Q12043); Lipase 4 (TGL4, YKR089C, P36165); Phosphatidylglycerophosphatase GEP4, mitochondrial (GEP4, YHR100C, P38812); Taz1p (N1NWI7); Cld1p (N1P9W4); Mitochondrial distribution and morphology protein 35 (MDM35, YKL053C-A, O60200); Mitochondrial distribution and morphology protein 10 (MDM10, YAL010C, P18409); Maintenance of mitochondrial morphology protein 1 (MMM1, YLL006W, P41800); Mitochondrial distribution and morphology protein 34 (MDM34, YGL219C, P53083); Phosphatidate cytidylyltransferase, mitochondrial (TAM41, YGR046W, P53230); Protein UPS1, mitochondrial (UPS1, YLR193C, Q05776); Lysophosphatidic acid:oleoyl-CoA acyltransferase 1 (LOA1, YPR139C, Q06508); Mitochondrial distribution and morphology protein 12 (MDM12, YOL009C, Q92328)

Metabolites
Coenzyme A; Glycerol 3-phosphate; Pyrophosphate; LPA(16:0/0:0); Cytidine triphosphate; Palmityl-CoA; Dihydroxyacetone phosphate; Cytidine monophosphate; NADPH; NADP; hexadec-2-enoyl-CoA; palmitoyl-CoA; hydron; water; phosphate; PA(16:0/16:1(9Z)); CL(14:0/14:1(9Z)/20:0/24:0); 1-MLCL(0:0/16:0/16:0/16:0); 2-MLCL(16:0/16:0/16:0/0:0); CDP-DG(14:0/14:1(9Z)); CDP-DG(20:0/24:0); PA(14:0/14:1(9Z)); PGP(16:0/16:0); PG(16:0/16:0); Glycerone phosphate

Reactions of these enzymes among the pathway's metabolites
1. PA(14:0/14:1(9Z)) + Hydrogen Ion + Cytidine triphosphate => Pyrophosphate + CDP-DG(14:0/14:1(9Z)); enzyme: Phosphatidate cytidylyltransferase (CDS1), Phosphatidate cytidylyltransferase, mitochondrial (TAM41)
2. CDP-DG(14:0/14:1(9Z)) + Glycerol 3-phosphate => PGP(16:0/16:0) + Hydrogen Ion + Cytidine monophosphate; enzyme: CDP-diacylglycerol--glycerol-3-phosphate 3-phosphatidyltransferase (PGS1)
3. PGP(16:0/16:0) + water => phosphate + PG(16:0/16:0); enzyme: Phosphatidylglycerophosphatase GEP4, mitochondrial (GEP4)
4. PG(16:0/16:0) + CDP-DG(20:0/24:0) => Cytidine monophosphate + Hydrogen Ion + CL(14:0/14:1(9Z)/20:0/24:0); enzyme: Cardiolipin synthase (CRD1)
5. CL(14:0/14:1(9Z)/20:0/24:0) => 1-MLCL(0:0/16:0/16:0/16:0); enzyme: Cld1p (N1P9W4)
6. 2-MLCL(16:0/16:0/16:0/0:0) => CL(14:0/14:1(9Z)/20:0/24:0); enzyme: Taz1p (N1NWI7)